blankName (saracardoso/Metabolic_Models): Pool reactions
Organism: Homo sapiens
25 reactions and 19 genes.

- 1-acylglycerol-VLDL pool + H2O → glycerol + fatty acid-VLDL pool in the cytosol. MAR00010 (EC 3.1.1.23), encoded by MGLL or ABHD12 or ABHD6.
- 0.5 fatty acid-chylomicron pool + 0.5 fatty acid-VLDL pool → fatty acid-uptake pool in the extracellular. MAR00011, no gene assigned. Closed in the default model.
- fatty acid-uptake pool → 0.0001 (10Z)-heptadecenoic acid + 0.0001 (11Z,14Z)-eicosadienoic acid + 0.0001 (11Z,14Z,17Z)-eicosatrienoic acid + 0.0001 (13Z)-eicosenoic acid + 0.0001 (13Z)-octadecenoic acid + 0.0001 (13Z,16Z)-docosadienoic acid + 0.0001 (4Z,7Z,10Z,13Z,16Z)-DPA + 0.0001 (6Z,9Z)-octadecadienoic acid + 0.0001 (6Z,9Z,12Z,15Z,18Z)-TPA + 0.0001 (6Z,9Z,12Z,15Z,18Z,21Z)-THA + 0.0001 (7Z)-octadecenoic acid + 0.0001 (7Z)-tetradecenoic acid + 0.0001 (9E)-tetradecenoic acid + 0.0001 (9Z,12Z,15Z,18Z)-TTA + 0.0001 (9Z,12Z,15Z,18Z,21Z)-TPA + 0.0001 10,13,16,19-docosatetraenoic acid + 0.0001 10,13,16-docosatriynoic acid + 0.0001 12,15,18,21-tetracosatetraenoic acid + 0.0001 13,16,19-docosatrienoic acid + 0.0001 7-palmitoleic acid + 0.0001 8,11-eicosadienoic acid + 0.0001 9-eicosenoic acid + 0.0001 9-heptadecylenic acid + 0.0001 adrenic acid + 0.0082 arachidonate + 0.0001 behenic acid + 0.0001 cerotic acid + 0.0001 cis-cetoleic acid + 0.0001 cis-erucic acid + 0.0001 cis-gondoic acid + 0.0001 cis-vaccenic acid + 0.0041 DHA + 0.002 dihomo-gamma-linolenate + 0.0001 DPA + 0.0001 eicosanoate + 0.0001 elaidate + 0.001 EPA + 0.0001 gamma-linolenate + 0.0001 henicosanoic acid + 0.0001 lauric acid + 0.0001 lignocerate + 0.1535 linoleate + 0.0092 linolenate + 0.0001 margaric acid + 0.0001 mead acid + 0.0338 myristic acid + 0.0001 nervonic acid + 0.0001 nonadecylic acid + 0.3837 oleate + 0.0001 omega-3-arachidonic acid + 0.3015 palmitate + 0.0522 palmitolate + 0.0001 pentadecylic acid + 0.0001 physeteric acid + 0.046 stearate + 0.0001 stearidonic acid + 0.0001 tricosanoic acid + 0.0001 tridecylic acid + 0.0001 ximenic acid in the extracellular. MAR00012, no gene assigned. Closed in the default model.
- HDL → 20 cholesterol + 160 cholesterol-ester pool + HDL remnant in the extracellular. MAR00013 (EC 3.1.1.34), encoded by LPL.
- LDL → 680 cholesterol + 1515 cholesterol-ester pool + LDL remnant in the extracellular. MAR00014 (EC 3.1.1.34), encoded by LPL.
- 2 bile-PC pool + PC-LD pool + PE-LD pool → phospholipids extracellular pool in the extracellular. MAR00477, no gene assigned. Closed in the default model.
- 4(R)-hydroxy-dodec-(6Z)-enoate + CoA → (2E)-dodecenoyl-CoA + H+ + O2 in the mitochondria. MAR01185, no gene assigned.
- 4(S)-hydroxy-dodec-(6Z)-enoate + CoA → (2E)-dodecenoyl-CoA + H+ + O2 in the mitochondria. MAR01227, no gene assigned.
- HDL remnant → 2 apoA1 + 30 H+ + 90 PC-LD pool + 25 PE-LD pool + 30 PS-LD pool + 75 SM pool in the lysosome. MAR05233, no gene assigned. Closed in the default model.
- 2 apoA1 + 20 cholesterol + 160 cholesterol-ester pool + 30 H+ + 90 PC-LD pool + 25 PE-LD pool + 30 PS-LD pool + 75 SM pool → HDL in the endoplasmic reticulum. MAR05234, no gene assigned.
- LDL remnant → 25 2-lysolecithin pool + apoB100 + 110 CDP-diacylglycerol-LD-PI pool + 220 H+ + 425 PC-LD pool + 30 PE-LD pool + 160 SM pool in the lysosome. MAR05238, no gene assigned.
- 25 2-lysolecithin pool + apoB100 + 110 CDP-diacylglycerol-LD-PI pool + 680 cholesterol + 1515 cholesterol-ester pool + 220 H+ + 425 PC-LD pool + 30 PE-LD pool + 160 SM pool → LDL in the endoplasmic reticulum. MAR05239, no gene assigned. Closed in the default model.
- VLDL remnant → 165 2-lysolecithin pool + apoB100 + 7 apoE + 500 cholesterol + 1645 cholesterol-ester pool + H+ + 2165 PC-LD pool + 185 PE-LD pool + PI pool + 755 SM pool in the lysosome. MAR05243, no gene assigned.
- cholesterol-ester pool ⇌ 0.0004 cholesterol-ester-10,13,16,19-docosa + 0.0004 cholesterol-ester-10,13,16-docosa + 0.0004 cholesterol-ester-10-hepta + 0.0004 cholesterol-ester-11,14,17-eico + 0.0004 cholesterol-ester-11,14-eicosa + 0.0004 cholesterol-ester-11-docose + 0.0004 cholesterol-ester-11-eico + 0.0004 cholesterol-ester-12,15,18,21-tetracosa + 0.0004 cholesterol-ester-13,16,19-doco + 0.0004 cholesterol-ester-13,16-docosa + 0.0004 cholesterol-ester-13-docose + 0.0004 cholesterol-ester-13-eicose + 0.0004 cholesterol-ester-13-octade + 0.0004 cholesterol-ester-15-tetra + 0.0278 cholesterol-ester-4,7,10,13,16,19-doco + 0.0038 cholesterol-ester-4,7,10,13,16-docosa + 0.0116 cholesterol-ester-5,8,11,14,17-eico + 0.0004 cholesterol-ester-5,8,11-eico + 0.0004 cholesterol-ester-5-tetra + 0.0004 cholesterol-ester-6,9,12,15,18,21-tetra + 0.0004 cholesterol-ester-6,9,12,15,18-tetraco + 0.0025 cholesterol-ester-6,9,12,15-octa + 0.0004 cholesterol-ester-6,9-octa + 0.0059 cholesterol-ester-7,10,13,16,19-docosa + 0.0014 cholesterol-ester-7,10,13,16-docosa + 0.0004 cholesterol-ester-7-hexa + 0.0004 cholesterol-ester-7-octade + 0.0004 cholesterol-ester-7-tetrade + 0.0115 cholesterol-ester-8,11,14,17-eico + 0.0004 cholesterol-ester-8,11-eico + 0.0004 cholesterol-ester-9,12,15,18,21-tetra + 0.0004 cholesterol-ester-9,12,15,18-tetraco + 0.0004 cholesterol-ester-9-eicose + 0.0004 cholesterol-ester-9-heptade + 0.0004 cholesterol-ester-9-octa + 0.0004 cholesterol-ester-9-tetrade + 0.1083 cholesterol-ester-arach + 0.025 cholesterol-ester-cis-vac + 0.0215 cholesterol-ester-dihomo-gamma + 0.0004 cholesterol-ester-docosa + 0.0004 cholesterol-ester-eico + 0.0029 cholesterol-ester-gamma-lin + 0.0004 cholesterol-ester-heneico + 0.0004 cholesterol-ester-hepta + 0.0004 cholesterol-ester-hexacosa + 0.0004 cholesterol-ester-hexecose + 0.0004 cholesterol-ester-laur + 0.1915 cholesterol-ester-lin + 0.0084 cholesterol-ester-linolen + 0.0133 cholesterol-ester-myrist + 0.0004 cholesterol-ester-nanode + 0.1545 cholesterol-ester-ol + 0.222 cholesterol-ester-palm + 0.0219 cholesterol-ester-palmn + 0.0004 cholesterol-ester-penta + 0.1498 cholesterol-ester-stea + 0.0004 cholesterol-ester-tetraco + 0.0004 cholesterol-ester-trico + 0.0004 cholesterol-ester-tridec in the lysosome. cholesterol-ester pool formation and breakdown, no gene assigned.
- 165 2-lysolecithin pool + apoB100 + 7 apoE + 500 cholesterol + 1645 cholesterol-ester pool + H+ + 2165 PC-LD pool + 185 PE-LD pool + PI pool + 755 SM pool + 10385 TAG-VLDL pool → VLDL in the endoplasmic reticulum. MAR05244, no gene assigned. Closed in the default model.
- chylomicron remnant → 2-lysolecithin pool + apoB48 + apoE + 2 cholesterol + 3 cholesterol-ester pool + 2 H+ + PC-LD pool + PE-LD pool + PI pool + PS-LD pool + SM pool + 90 TAG-chylomicron pool in the lysosome. MAR05247, no gene assigned.
- TAG-extraction → 0.5 TAG-chylomicron pool + 0.5 TAG-VLDL pool in the extracellular. MAR09022, no gene assigned.
- 1-acylglycerol-3P pool ⇌ 0.0004 1-acylglycerol-3P-10,13,16,19-doco + 0.0004 1-acylglycerol-3P-10,13,16-docosa + 0.0004 1-acylglycerol-3P-10-heptade + 0.0004 1-acylglycerol-3P-11,14,17-eico + 0.0004 1-acylglycerol-3P-11,14-eicosa + 0.0004 1-acylglycerol-3P-11-docose + 0.0004 1-acylglycerol-3P-11-eico + 0.0004 1-acylglycerol-3P-12,15,18,21-tetra + 0.0004 1-acylglycerol-3P-13,16,19-doco + 0.0004 1-acylglycerol-3P-13,16-docosa + 0.0004 1-acylglycerol-3P-13-docose + 0.0004 1-acylglycerol-3P-13-eicose + 0.0004 1-acylglycerol-3P-13-octade + 0.0004 1-acylglycerol-3P-15-tetra + 0.0278 1-acylglycerol-3P-4,7,10,13,16,19-doco + 0.0038 1-acylglycerol-3P-4,7,10,13,16-docosa + 0.0116 1-acylglycerol-3P-5,8,11,14,17-eico + 0.0004 1-acylglycerol-3P-5,8,11-eico + 0.0004 1-acylglycerol-3P-5-tetrade + 0.0004 1-acylglycerol-3P-6,9,12,15,18,21-tetra + 0.0004 1-acylglycerol-3P-6,9,12,15,18-tetraco + 0.0025 1-acylglycerol-3P-6,9,12,15-octa + 0.0004 1-acylglycerol-3P-6,9-octa + 0.0059 1-acylglycerol-3P-7,10,13,16,19-docosa + 0.0014 1-acylglycerol-3P-7,10,13,16-docosa + 0.0004 1-acylglycerol-3P-7-hexade + 0.0004 1-acylglycerol-3P-7-octade + 0.0004 1-acylglycerol-3P-7-tetrade + 0.0115 1-acylglycerol-3P-8,11,14,17-eico + 0.0004 1-acylglycerol-3P-8,11-eico + 0.0004 1-acylglycerol-3P-9,12,15,18,21-tetra + 0.0004 1-acylglycerol-3P-9,12,15,18-tetraco + 0.0004 1-acylglycerol-3P-9-eicose + 0.0004 1-acylglycerol-3P-9-heptade + 0.0004 1-acylglycerol-3P-9-octade + 0.0004 1-acylglycerol-3P-9-tetrade + 0.1083 1-acylglycerol-3P-arach + 0.025 1-acylglycerol-3P-cis-vac + 0.0215 1-acylglycerol-3P-dihomo-gamma + 0.0004 1-acylglycerol-3P-docosa + 0.0004 1-acylglycerol-3P-eico + 0.0029 1-acylglycerol-3P-gamma-lin + 0.0004 1-acylglycerol-3P-heneico + 0.0004 1-acylglycerol-3P-heptade + 0.0004 1-acylglycerol-3P-hexacosa + 0.0004 1-acylglycerol-3P-hexecose + 0.0004 1-acylglycerol-3P-laur + 0.1915 1-acylglycerol-3P-lin + 0.0084 1-acylglycerol-3P-linolen + 0.0133 1-acylglycerol-3P-myrist + 0.0004 1-acylglycerol-3P-nanode + 0.1545 1-acylglycerol-3P-ol + 0.222 1-acylglycerol-3P-palm + 0.0219 1-acylglycerol-3P-palmn + 0.0004 1-acylglycerol-3P-pentade + 0.1498 1-acylglycerol-3P-stea + 0.0004 1-acylglycerol-3P-tetraco + 0.0004 1-acylglycerol-3P-trico + 0.0004 1-acylglycerol-3P-tridec in the cytosol. 1-acylglycerol-3-phosphate pool formation and breakdown, no gene assigned.
- 0.0001 1-acylglycerol-3P-10,13,16,19-doco + 0.0001 1-acylglycerol-3P-10,13,16-docosa + 0.0001 1-acylglycerol-3P-10-heptade + 0.0001 1-acylglycerol-3P-11,14,17-eico + 0.0001 1-acylglycerol-3P-11,14-eicosa + 0.0001 1-acylglycerol-3P-11-docose + 0.0001 1-acylglycerol-3P-11-eico + 0.0001 1-acylglycerol-3P-12,15,18,21-tetra + 0.0001 1-acylglycerol-3P-13,16,19-doco + 0.0001 1-acylglycerol-3P-13,16-docosa + 0.0001 1-acylglycerol-3P-13-docose + 0.0001 1-acylglycerol-3P-13-eicose + 0.0001 1-acylglycerol-3P-13-octade + 0.0001 1-acylglycerol-3P-15-tetra + 0.0081 1-acylglycerol-3P-4,7,10,13,16,19-doco + 0.0016 1-acylglycerol-3P-4,7,10,13,16-docosa + 0.0003 1-acylglycerol-3P-5,8,11,14,17-eico + 0.0001 1-acylglycerol-3P-5,8,11-eico + 0.0001 1-acylglycerol-3P-5-tetrade + 0.0001 1-acylglycerol-3P-6,9,12,15,18,21-tetra + 0.0001 1-acylglycerol-3P-6,9,12,15,18-tetraco + 0.0025 1-acylglycerol-3P-6,9,12,15-octa + 0.0001 1-acylglycerol-3P-6,9-octa + 0.0018 1-acylglycerol-3P-7,10,13,16,19-docosa + 0.0032 1-acylglycerol-3P-7,10,13,16-docosa + 0.0229 1-acylglycerol-3P-7-hexade + 0.0001 1-acylglycerol-3P-7-octade + 0.0001 1-acylglycerol-3P-7-tetrade + 0.0001 1-acylglycerol-3P-8,11,14,17-eico + 0.0001 1-acylglycerol-3P-8,11-eico + 0.0001 1-acylglycerol-3P-9,12,15,18,21-tetra + 0.0001 1-acylglycerol-3P-9,12,15,18-tetraco + 0.0001 1-acylglycerol-3P-9-eicose + 0.0001 1-acylglycerol-3P-9-heptade + 0.0001 1-acylglycerol-3P-9-octade + 0.0001 1-acylglycerol-3P-9-tetrade + 0.0521 1-acylglycerol-3P-arach + 0.0217 1-acylglycerol-3P-cis-vac + 0.0023 1-acylglycerol-3P-dihomo-gamma + 0.0001 1-acylglycerol-3P-docosa + 0.0001 1-acylglycerol-3P-eico + 0.003 1-acylglycerol-3P-gamma-lin + 0.0001 1-acylglycerol-3P-heneico + 0.0001 1-acylglycerol-3P-heptade + 0.0001 1-acylglycerol-3P-hexacosa + 0.0001 1-acylglycerol-3P-hexecose + 0.0001 1-acylglycerol-3P-laur + 0.281 1-acylglycerol-3P-lin + 0.0119 1-acylglycerol-3P-linolen + 0.0024 1-acylglycerol-3P-myrist + 0.0001 1-acylglycerol-3P-nanode + 0.4226 1-acylglycerol-3P-ol + 0.12 1-acylglycerol-3P-palm + 0.0001 1-acylglycerol-3P-palmn + 0.0001 1-acylglycerol-3P-pentade + 0.0384 1-acylglycerol-3P-stea + 0.0001 1-acylglycerol-3P-tetraco + 0.0001 1-acylglycerol-3P-trico + 0.0001 1-acylglycerol-3P-tridec → 1-acylglycerol-3P-bile-PC pool in the cytosol. MAR00561, no gene assigned. PMID 3111757.
- acyl-CoA pool → 0.0004 (10Z)-heptadecenoyl-CoA + 0.0004 (11Z)-docosenoyl-CoA + 0.0004 (11Z)-eicosenoyl-CoA + 0.0004 (11Z,14Z)-eicosadienoyl-CoA + 0.0004 (11Z,14Z,17Z)-eicosatrienoyl-CoA + 0.0004 (13Z)-docosenoyl-CoA + 0.0004 (13Z)-eicosenoyl-CoA + 0.0004 (13Z)-octadecenoyl-CoA + 0.0004 (13Z,16Z)-docosadienoyl-CoA + 0.0004 (15Z)-tetracosenoyl-CoA + 0.0038 (4Z,7Z,10Z,13Z,16Z)-docosapentaenoyl-CoA + 0.0278 (4Z,7Z,10Z,13Z,16Z,19Z)-docosahexaenoyl-CoA + 0.0004 (5Z,8Z,11Z)-eicosatrienoyl-CoA + 0.0116 (5Z,8Z,11Z,14Z,17Z)-eicosapentaenoyl-CoA + 0.0004 (6Z,9Z)-octadecadienoyl-CoA + 0.0025 (6Z,9Z,12Z,15Z)-octadecatetraenoyl-CoA + 0.0004 (6Z,9Z,12Z,15Z,18Z)-tetracosapentaenoyl-CoA + 0.0004 (6Z,9Z,12Z,15Z,18Z,21Z)-tetracosahexaenoyl-CoA + 0.0004 (7Z)-octadecenoyl-CoA + 0.0004 (7Z)-tetradecenoyl-CoA + 0.0014 (7Z,10Z,13Z,16Z)-docosatetraenoyl-CoA + 0.0059 (7Z,10Z,13Z,16Z,19Z)-docosapentaenoyl-CoA + 0.0004 (8Z,11Z)-eicosadienoyl-CoA + 0.0115 (8Z,11Z,14Z,17Z)-eicosatetraenoyl-CoA + 0.0004 (9E)-octadecenoyl-CoA + 0.0004 (9E)-tetradecenoyl-CoA + 0.0004 (9Z,12Z,15Z,18Z)-tetracosatetraenoyl-CoA + 0.0004 (9Z,12Z,15Z,18Z,21Z)-tetracosapentaenoyl-CoA + 0.0004 10,13,16,19-docosatetraenoyl-CoA + 0.0004 10,13,16-docosatrienoyl-CoA + 0.0004 12,15,18,21-tetracosatetraenoyl-CoA + 0.0004 13,16,19-docosatrienoyl-CoA + 0.0004 5-tetradecenoyl-CoA + 0.0004 7-hexadecenoyl-CoA + 0.0004 9-eicosenoyl-CoA + 0.0004 9-heptadecenoyl-CoA + 0.1083 arachidonyl-CoA + 0.025 cis-vaccenoyl-CoA + 0.0215 dihomo-gamma-linolenoyl-CoA + 0.0004 docosanoyl-CoA + 0.0004 eicosanoyl-CoA + 0.0029 gamma-linolenoyl-CoA + 0.0004 heneicosanoyl-CoA + 0.0004 heptadecanoyl-CoA + 0.0004 hexacosanoyl-CoA + 0.0004 hexacosenoyl-CoA + 0.0004 lauroyl-CoA + 0.0084 linolenoyl-CoA + 0.1915 linoleoyl-CoA + 0.0133 myristoyl-CoA + 0.0004 nonadecanoyl-CoA + 0.1545 oleoyl-CoA + 0.0219 palmitoleoyl-CoA + 0.222 palmitoyl-CoA + 0.0004 pentadecanoyl-CoA + 0.1498 stearoyl-CoA + 0.0004 tetracosanoyl-CoA + 0.0004 tricosanoyl-CoA + 0.0004 tridecanoyl-CoA in the cytosol. acyl-CoA pool formation and breakdown, no gene assigned. Closed in the default model.
- 0.0001 (10Z)-heptadecenoyl-CoA + 0.0001 (11Z)-docosenoyl-CoA + 0.0001 (11Z)-eicosenoyl-CoA + 0.0001 (11Z,14Z)-eicosadienoyl-CoA + 0.0001 (11Z,14Z,17Z)-eicosatrienoyl-CoA + 0.0001 (13Z)-docosenoyl-CoA + 0.0001 (13Z)-eicosenoyl-CoA + 0.0001 (13Z)-octadecenoyl-CoA + 0.0001 (13Z,16Z)-docosadienoyl-CoA + 0.0001 (15Z)-tetracosenoyl-CoA + 0.0016 (4Z,7Z,10Z,13Z,16Z)-docosapentaenoyl-CoA + 0.0081 (4Z,7Z,10Z,13Z,16Z,19Z)-docosahexaenoyl-CoA + 0.0001 (5Z,8Z,11Z)-eicosatrienoyl-CoA + 0.0003 (5Z,8Z,11Z,14Z,17Z)-eicosapentaenoyl-CoA + 0.0001 (6Z,9Z)-octadecadienoyl-CoA + 0.0025 (6Z,9Z,12Z,15Z)-octadecatetraenoyl-CoA + 0.0001 (6Z,9Z,12Z,15Z,18Z)-tetracosapentaenoyl-CoA + 0.0001 (6Z,9Z,12Z,15Z,18Z,21Z)-tetracosahexaenoyl-CoA + 0.0001 (7Z)-octadecenoyl-CoA + 0.0001 (7Z)-tetradecenoyl-CoA + 0.0032 (7Z,10Z,13Z,16Z)-docosatetraenoyl-CoA + 0.0018 (7Z,10Z,13Z,16Z,19Z)-docosapentaenoyl-CoA + 0.0001 (8Z,11Z)-eicosadienoyl-CoA + 0.0001 (8Z,11Z,14Z,17Z)-eicosatetraenoyl-CoA + 0.0001 (9E)-octadecenoyl-CoA + 0.0001 (9E)-tetradecenoyl-CoA + 0.0001 (9Z,12Z,15Z,18Z)-tetracosatetraenoyl-CoA + 0.0001 (9Z,12Z,15Z,18Z,21Z)-tetracosapentaenoyl-CoA + 0.0001 10,13,16,19-docosatetraenoyl-CoA + 0.0001 10,13,16-docosatrienoyl-CoA + 0.0001 12,15,18,21-tetracosatetraenoyl-CoA + 0.0001 13,16,19-docosatrienoyl-CoA + 0.0001 5-tetradecenoyl-CoA + 0.0229 7-hexadecenoyl-CoA + 0.0001 9-eicosenoyl-CoA + 0.0001 9-heptadecenoyl-CoA + 0.0521 arachidonyl-CoA + 0.0217 cis-vaccenoyl-CoA + 0.0023 dihomo-gamma-linolenoyl-CoA + 0.0001 docosanoyl-CoA + 0.0001 eicosanoyl-CoA + 0.003 gamma-linolenoyl-CoA + 0.0001 heneicosanoyl-CoA + 0.0001 heptadecanoyl-CoA + 0.0001 hexacosanoyl-CoA + 0.0001 hexacosenoyl-CoA + 0.0001 lauroyl-CoA + 0.0119 linolenoyl-CoA + 0.281 linoleoyl-CoA + 0.0024 myristoyl-CoA + 0.0001 nonadecanoyl-CoA + 0.4226 oleoyl-CoA + 0.0001 palmitoleoyl-CoA + 0.12 palmitoyl-CoA + 0.0001 pentadecanoyl-CoA + 0.0384 stearoyl-CoA + 0.0001 tetracosanoyl-CoA + 0.0001 tricosanoyl-CoA + 0.0001 tridecanoyl-CoA → acyl-CoA-bile-PC pool in the cytosol. MAR00553, no gene assigned. PMID 3111757.
- cholesterol-ester pool ⇌ 0.0004 cholesterol-ester-10,13,16,19-docosa + 0.0004 cholesterol-ester-10,13,16-docosa + 0.0004 cholesterol-ester-10-hepta + 0.0004 cholesterol-ester-11,14,17-eico + 0.0004 cholesterol-ester-11,14-eicosa + 0.0004 cholesterol-ester-11-docose + 0.0004 cholesterol-ester-11-eico + 0.0004 cholesterol-ester-12,15,18,21-tetracosa + 0.0004 cholesterol-ester-13,16,19-doco + 0.0004 cholesterol-ester-13,16-docosa + 0.0004 cholesterol-ester-13-docose + 0.0004 cholesterol-ester-13-eicose + 0.0004 cholesterol-ester-13-octade + 0.0004 cholesterol-ester-15-tetra + 0.0278 cholesterol-ester-4,7,10,13,16,19-doco + 0.0038 cholesterol-ester-4,7,10,13,16-docosa + 0.0116 cholesterol-ester-5,8,11,14,17-eico + 0.0004 cholesterol-ester-5,8,11-eico + 0.0004 cholesterol-ester-5-tetra + 0.0004 cholesterol-ester-6,9,12,15,18,21-tetra + 0.0004 cholesterol-ester-6,9,12,15,18-tetraco + 0.0025 cholesterol-ester-6,9,12,15-octa + 0.0004 cholesterol-ester-6,9-octa + 0.0059 cholesterol-ester-7,10,13,16,19-docosa + 0.0014 cholesterol-ester-7,10,13,16-docosa + 0.0004 cholesterol-ester-7-hexa + 0.0004 cholesterol-ester-7-octade + 0.0004 cholesterol-ester-7-tetrade + 0.0115 cholesterol-ester-8,11,14,17-eico + 0.0004 cholesterol-ester-8,11-eico + 0.0004 cholesterol-ester-9,12,15,18,21-tetra + 0.0004 cholesterol-ester-9,12,15,18-tetraco + 0.0004 cholesterol-ester-9-eicose + 0.0004 cholesterol-ester-9-heptade + 0.0004 cholesterol-ester-9-octa + 0.0004 cholesterol-ester-9-tetrade + 0.1083 cholesterol-ester-arach + 0.025 cholesterol-ester-cis-vac + 0.0215 cholesterol-ester-dihomo-gamma + 0.0004 cholesterol-ester-docosa + 0.0004 cholesterol-ester-eico + 0.0029 cholesterol-ester-gamma-lin + 0.0004 cholesterol-ester-heneico + 0.0004 cholesterol-ester-hepta + 0.0004 cholesterol-ester-hexacosa + 0.0004 cholesterol-ester-hexecose + 0.0004 cholesterol-ester-laur + 0.1915 cholesterol-ester-lin + 0.0084 cholesterol-ester-linolen + 0.0133 cholesterol-ester-myrist + 0.0004 cholesterol-ester-nanode + 0.1545 cholesterol-ester-ol + 0.222 cholesterol-ester-palm + 0.0219 cholesterol-ester-palmn + 0.0004 cholesterol-ester-penta + 0.1498 cholesterol-ester-stea + 0.0004 cholesterol-ester-tetraco + 0.0004 cholesterol-ester-trico + 0.0004 cholesterol-ester-tridec in the endoplasmic reticulum. cholesterol-ester pool formation and breakdown, no gene assigned.
- 0.19 1,2-diacylglycerol-LD-TAG pool + 0.0014 1-acyl-PE pool + 0.0024 1-radyl-2-acyl-sn-glycero-3-phosphocholine + 0.0006 2-lysolecithin pool + 0.005 cholesterol + 0.34 cholesterol-ester pool + 0.0008 O-1-alk-1-enyl-2-acyl-sn-glycero-3-phosphoethanolamine + 0.0092 PC-LD pool + 0.0034 PE-LD pool + 0.0016 PI pool + 0.0002 PS-LD pool + 0.0004 SM pool + 0.44 TAG-LD pool + 0.005 fatty acid pool → lipid droplet in the cytosol. MAR00031, encoded by PLIN3 or FITM1 or PLIN2 or PLIN1 or PLIN4 or BSCL2 or CIDEA or FITM2.
- lipid droplet → 0.19 1,2-diacylglycerol-LD-TAG pool + 0.0014 1-acyl-PE pool + 0.0024 1-radyl-2-acyl-sn-glycero-3-phosphocholine + 0.0006 2-lysolecithin pool + 0.005 cholesterol + 0.34 cholesterol-ester pool + 0.0008 O-1-alk-1-enyl-2-acyl-sn-glycero-3-phosphoethanolamine + 0.0092 PC-LD pool + 0.0034 PE-LD pool + 0.0016 PI pool + 0.0002 PS-LD pool + 0.0004 SM pool + 0.44 TAG-LD pool + 0.005 fatty acid pool in the cytosol. MAR00032, encoded by PRKACA or PRKACB or PRKACG or FABP4 or PPP1CA or PPP1CC or PPP1CB.
- fatty acid pool ⇌ 0.0004 (10Z)-heptadecenoic acid + 0.0004 (11Z,14Z)-eicosadienoic acid + 0.0004 (11Z,14Z,17Z)-eicosatrienoic acid + 0.0004 (13Z)-eicosenoic acid + 0.0004 (13Z)-octadecenoic acid + 0.0004 (13Z,16Z)-docosadienoic acid + 0.0038 (4Z,7Z,10Z,13Z,16Z)-DPA + 0.0004 (6Z,9Z)-octadecadienoic acid + 0.0004 (6Z,9Z,12Z,15Z,18Z)-TPA + 0.0004 (6Z,9Z,12Z,15Z,18Z,21Z)-THA + 0.0004 (7Z)-octadecenoic acid + 0.0004 (7Z)-tetradecenoic acid + 0.0004 (9E)-tetradecenoic acid + 0.0004 (9Z,12Z,15Z,18Z)-TTA + 0.0004 (9Z,12Z,15Z,18Z,21Z)-TPA + 0.0004 10,13,16,19-docosatetraenoic acid + 0.0004 10,13,16-docosatriynoic acid + 0.0004 12,15,18,21-tetracosatetraenoic acid + 0.0004 13,16,19-docosatrienoic acid + 0.0004 7-palmitoleic acid + 0.0004 8,11-eicosadienoic acid + 0.0004 9-eicosenoic acid + 0.0004 9-heptadecylenic acid + 0.0014 adrenic acid + 0.1083 arachidonate + 0.0004 behenic acid + 0.0004 cerotic acid + 0.0004 cis-cetoleic acid + 0.0004 cis-erucic acid + 0.0004 cis-gondoic acid + 0.025 cis-vaccenic acid + 0.0278 DHA + 0.0215 dihomo-gamma-linolenate + 0.0059 DPA + 0.0004 eicosanoate + 0.0004 elaidate + 0.0116 EPA + 0.0029 gamma-linolenate + 0.0004 henicosanoic acid + 0.0004 lauric acid + 0.0004 lignocerate + 0.1915 linoleate + 0.0084 linolenate + 0.0004 margaric acid + 0.0004 mead acid + 0.0133 myristic acid + 0.0004 nervonic acid + 0.0004 nonadecylic acid + 0.1545 oleate + 0.0115 omega-3-arachidonic acid + 0.222 palmitate + 0.0219 palmitolate + 0.0004 pentadecylic acid + 0.0004 physeteric acid + 0.1498 stearate + 0.0025 stearidonic acid + 0.0004 tricosanoic acid + 0.0004 tridecylic acid + 0.0004 ximenic acid in the cytosol. Fatty acid pool formation and breakdown, no gene assigned.

Genes: MGLL, ABHD12, ABHD6, LPL, PLIN3, FITM1, PLIN2, PLIN1, PLIN4, BSCL2, CIDEA, FITM2, PRKACA, PRKACB, PRKACG, FABP4, PPP1CA, PPP1CC, PPP1CB